Organism: Rattus norvegicus
Category: Metabolic

Summary:
A triglyceride (TG, triacylglycerol, TAG, or triacylglyceride) is an ester derived from glycerol and three fatty acids. Triglycerides are the main constituents of body fat in humans and other animals, as well as vegetable fat. They are also present in the blood to enable the bidirectional transference of adipose fat and blood glucose from the liver, and are a major component of human skin oils (Wikipedia). De novo biosynthesis of triglycerides is also known as the phosphatidic acid pathway, and it is mainly associated with the liver and adipose tissue. All membrane-localized enzymes are coloured dark green in the image. First, dihydroxyacetone phosphate (or glycerone phosphate) from glycolysis is used by the cytosolic enzyme glycerol-3-phosphate dehydrogenase [NAD(+)] to synthesize sn-glycerol 3-phosphate. Second, the mitochondrial outer membrane enzyme glycerol-3-phosphate acyltransferase esterifies an acyl-group to the sn-1 position of sn-glycerol 3-phosphate to form 1-acyl-sn-glycerol 3-phosphate (lysophosphatidic acid or LPA). The next three steps are localized to the endoplasmic reticulum membrane. The enzyme 1-acyl-sn-glycerol-3-phosphate acyltransferase converts LPA into phosphatidic acid (1,2-diacyl-sn-glycerol 3-phosphate) by esterifying an acyl-group to the sn-2 position of the glycerol backbone. Next, magnesium-dependent phosphatidate phosphatase catalyzes the conversion of phosphatidic acid into diacylglycerol. Last, the enzyme diacylglycerol O-acyltransferase synthesizes triacylglycerol from diacylglycerol and a fatty acyl-CoA.

Steps:
1. NADH + Dihydroxyacetone phosphate + Hydrogen Ion => NAD + Glycerol 3-phosphate; catalyst: Glycerol-3-phosphate dehydrogenase [NAD(+)], cytoplasmic (Gpd1l)
2. Eicosanoyl-CoA + Glycerol 3-phosphate => Coenzyme A + LPA(20:0/0:0); catalyst: Glycerol-3-phosphate acyltransferase 2, mitochondrial (Gpat2)
3. Transport: LPA(20:0/0:0) [Mitochondrial Outer Membrane] => LPA(20:0/0:0) [Endoplasmic Reticulum Membrane]
4. Eicosanoyl-CoA + LPA(20:0/0:0) => Coenzyme A + PA(20:0/20:0); catalyst: 1-acylglycerol-3-phosphate O-acyltransferase 1
5. Water + PA(20:0/20:0) => DG(20:0/20:0/0:0) + Phosphate; catalyst: Lipin 2
6. Anteisoheptadecanoyl-CoA + DG(20:0/20:0/0:0) => Coenzyme A + TG(20:0/20:0/a-17:0); catalyst: Diacylglycerol O-acyltransferase (Dgat1)

Linked pathways:
Glycolysis via Dihydroxyacetone phosphate

Proteins:
Glycerol-3-phosphate dehydrogenase [NAD(+)] (Gpd1l, D3ZAP9); Glycerol-3-phosphate acyltransferase 2, mitochondrial (Gpat2, D3ZI76); 1-acylglycerol-3-phosphate O-acyltransferase 1; Lipin 2; Diacylglycerol O-acyltransferase 1 (Dgat1, Q9ERM3)

Metabolites:
Anteisoheptadecanoyl-CoA; Coenzyme A; DG(20:0/20:0/0:0); Dihydroxyacetone phosphate; Eicosanoyl-CoA; Glycerol 3-phosphate; Hydrogen Ion; LPA(20:0/0:0); NAD; NADH; PA(20:0/20:0); Phosphate; TG(20:0/20:0/a-17:0); Water

Pathway: De Novo Triacylglycerol Biosynthesis TG(20:0/20:0/a-17:0) (SMP0105510, PW106551)